One subsystem of Oscillatoria-nigro-viridis (paromita98/RECONSTRUCTION-OF-GENOME-SCALE-METABOLIC-MODEL), a genome-scale metabolic model of an organism or community that the file does not name: 10 reactions and 4 genes.

reaction | equation | compartment | EC | gene rule | PMID
ATP:alpha-D-glucose-1-phosphate adenylyltransferase | ATP + Glucose-1-phosphate <-> PPi + ADPglucose | cytosol | 2.7.7.27 | NC_019729_1_2925985_2924699 | -
glycogen synthase (ADPGlc) | ADPglucose + glycogen(n-1) -> ADP + Glycogen | cytosol | 2.4.1.21 | NC_019729_1_1057509_1056046 or NC_019729_1_3213340_3214650 | -
1,4-alpha-glucan branching enzyme | Amylose <-> Glycogen | cytosol | 2.4.1.18 | NC_019729_1_4902980_4900746 | -
alpha-D-Glucose 1-phosphate 1,6-phosphomutase | Glucose-1-phosphate <-> D-glucose-6-phosphate | cytosol | 5.4.2.2, 2.7.5.1 | - | -
D-Ribose 1,5-phosphomutase | Ribose 1-phosphate <-> ribose-5-phosphate | cytosol | 5.4.2.2, 2.7.5.1 | - | -
alpha-D-Hexose 1-phosphate 1,6-phosphomutase | alpha-D-Hexose 1-phosphate <-> alpha-D-Hexose 6-phosphate | cytosol | 5.4.2.2, 2.7.5.1 | - | -
1,4-alpha-glucan branching enzyme (glycogen -> bglycogen) | branching glycogen -> Glycogen | cytosol | 2.4.1.18 | NC_019729_1_4902980_4900746 | -
alpha-D-glucose 1,6-phosphomutase | Glucose-1-phosphate <-> beta-D-Glucose 6-phosphate | cytosol | 5.4.2.2, 2.7.5.1 | - | -
D-Ribose 1,5-phosphomutase | Ribose 1-phosphate <-> alpha-D-Ribose 5-phosphate | cytosol | 5.4.2.2, 2.7.5.1 | - | -
rxn90051_c0 | H2O + 4 ATP + 4 Glucose-1-phosphate -> 4 PPi + 4 ADP + glycogen(n-1) | cytosol | 2.4.1.21 | NC_019729_1_1057509_1056046 or NC_019729_1_3213340_3214650 | -

Genes: NC_019729_1_2925985_2924699, NC_019729_1_4902980_4900746, NC_019729_1_1057509_1056046, NC_019729_1_3213340_3214650

Subsystem: glycogen biosynthesis I (from ADP-D-Glucose)